Water-water cycle in an organism or community that the file does not name (part 3 of 17)
Subsystem of Model Exported from COBRA Toolbox (emilpaulitz/PCM), a genome-scale metabolic model of an organism or community that the file does not name. It holds 8 reactions and 67 genes.

(continued) and AtCg00690 and AtCg00700) or (ATSah_0_CG10340 and ATSah_0_CG10620 and ATSah_0_CG10880 and ATSah_0_CG10890 and ATSah_0_1G15510 and ATSah_0_1G42560 and ATSah_0_1G60130 and ATSah_0_1G70900 and ATSah_0_2G15380 and ATSah_0_2G30860 and ATSah_0_3G30240 and ATSah_0_4G29200 and ATSah_0_5G64760 and AtCg00070 and AtCg00080 and AtCg00220 and AtCg00270 and AtCg00300 and AtCg00550 and AtCg00560 and AtCg00570 and AtCg00580 and AtCg00690 and AtCg00700) or (ATSah_0_CG10150 and ATSah_0_CG10480 and ATSah_0_CG10990 and ATSah_0_CG11090 and ATSah_0_1G15510 and ATSah_0_1G42560 and ATSah_0_1G60130 and ATSah_0_1G70900 and ATSah_0_2G15380 and ATSah_0_2G30860 and ATSah_0_3G30240 and ATSah_0_4G29200 and ATSah_0_5G64760 and AtCg00070 and AtCg00080 and AtCg00220 and AtCg00270 and AtCg00300 and AtCg00550 and AtCg00560 and AtCg00570 and AtCg00580 and AtCg00690 and AtCg00700) or (ATSah_0_CG10150 and ATSah_0_CG10480 and ATSah_0_CG10980 and ATSah_0_CG11100 and ATSah_0_1G15510 and ATSah_0_1G42560 and ATSah_0_1G60130 and ATSah_0_1G70900 and ATSah_0_2G15380 and ATSah_0_2G30860 and ATSah_0_3G30240 and ATSah_0_4G29200 and ATSah_0_5G64760 and AtCg00070 and AtCg00080 and AtCg00220 and AtCg00270 and AtCg00300 and AtCg00550 and AtCg00560 and AtCg00570 and AtCg00580 and AtCg00690 and AtCg00700) or (ATSah_0_CG10040 and ATSah_0_CG10480 and ATSah_0_CG11090 and ATSah_0_CG11100 and ATSah_0_1G15510 and ATSah_0_1G42560 and ATSah_0_1G60130 and ATSah_0_1G70900 and ATSah_0_2G15380 and ATSah_0_2G30860 and ATSah_0_3G30240 and ATSah_0_4G29200 and ATSah_0_5G64760 and AtCg00070 and AtCg00080 and AtCg00220 and AtCg00270 and AtCg00300 and AtCg00550 and AtCg00560 and AtCg00570 and AtCg00580 and AtCg00690 and AtCg00700) or (ATSah_0_CG10340 and ATSah_0_CG10480 and ATSah_0_CG10890 and ATSah_0_CG10980 and ATSah_0_1G15510 and ATSah_0_1G42560 and ATSah_0_1G60130 and ATSah_0_1G70900 and ATSah_0_2G15380 and ATSah_0_2G30860 and ATSah_0_3G30240 and ATSah_0_4G29200 and ATSah_0_5G64760 and AtCg00070 and AtCg00080 and AtCg00220 and AtCg00270 and AtCg00300 and AtCg00550 and AtCg00560 and AtCg00570 and AtCg00580 and AtCg00690 and AtCg00700) or (ATSah_0_CG10340 and ATSah_0_CG10480 and ATSah_0_CG10880 and ATSah_0_CG10990 and ATSah_0_1G15510 and ATSah_0_1G42560 and ATSah_0_1G60130 and ATSah_0_1G70900 and ATSah_0_2G15380 and ATSah_0_2G30860 and ATSah_0_3G30240 and ATSah_0_4G29200 and ATSah_0_5G64760 and AtCg00070 and AtCg00080 and AtCg00220 and AtCg00270 and AtCg00300 and AtCg00550 and AtCg00560 and AtCg00570 and AtCg00580 and AtCg00690 and AtCg00700) or (ATSah_0_CG10150 and ATSah_0_CG10560 and ATSah_0_CG10890 and ATSah_0_CG11090 and ATSah_0_1G15510 and ATSah_0_1G42560 and ATSah_0_1G60130 and ATSah_0_1G70900 and ATSah_0_2G15380 and ATSah_0_2G30860 and ATSah_0_3G30240 and ATSah_0_4G29200 and ATSah_0_5G64760 and AtCg00070 and AtCg00080 and AtCg00220 and AtCg00270 and AtCg00300 and AtCg00550 and AtCg00560 and AtCg00570 and AtCg00580 and AtCg00690 and AtCg00700) or (ATSah_0_CG10150 and ATSah_0_CG10560 and ATSah_0_CG10880 and ATSah_0_CG11100 and ATSah_0_1G15510 and ATSah_0_1G42560 and ATSah_0_1G60130 and ATSah_0_1G70900 and ATSah_0_2G15380 and ATSah_0_2G30860 and ATSah_0_3G30240 and ATSah_0_4G29200 and ATSah_0_5G64760 and AtCg00070 and AtCg00080 and AtCg00220 and AtCg00270 and AtCg00300 and AtCg00550 and AtCg00560 and AtCg00570 and AtCg00580 and AtCg00690 and AtCg00700) or (ATSah_0_CG10150 and ATSah_0_CG10660 and ATSah_0_CG10890 and ATSah_0_CG10980 and ATSah_0_1G15510 and ATSah_0_1G42560 and ATSah_0_1G60130 and ATSah_0_1G70900 and ATSah_0_2G15380 and ATSah_0_2G30860 and ATSah_0_3G30240 and ATSah_0_4G29200 and ATSah_0_5G64760 and AtCg00070 and AtCg00080 and AtCg00220 and AtCg00270 and AtCg00300 and AtCg00550 and AtCg00560 and AtCg00570 and AtCg00580 and AtCg00690 and AtCg00700) or (ATSah_0_CG10150 and ATSah_0_CG10660 and ATSah_0_CG10880 and ATSah_0_CG10990 and ATSah_0_1G15510 and ATSah_0_1G42560 and ATSah_0_1G60130 and ATSah_0_1G70900 and ATSah_0_2G15380 and ATSah_0_2G30860 and ATSah_0_3G30240 and ATSah_0_4G29200 and ATSah_0_5G64760 and AtCg00070 and AtCg00080 and AtCg00220 and AtCg00270 and AtCg00300 and AtCg00550 and AtCg00560 and AtCg00570 and AtCg00580 and AtCg00690 and AtCg00700) or (ATSah_0_CG10150 and ATSah_0_CG10560 and ATSah_0_CG10980 and ATSah_0_CG10990 and ATSah_0_1G15510 and ATSah_0_1G42560 and ATSah_0_1G60130 and ATSah_0_1G70900 and ATSah_0_2G15380 and ATSah_0_2G30860 and ATSah_0_3G30240 and ATSah_0_4G29200 and ATSah_0_5G64760 and AtCg00070 and AtCg00080 and AtCg00220 and AtCg00270 and AtCg00300 and AtCg00550 and AtCg00560 and AtCg00570 and AtCg00580 and AtCg00690 and AtCg00700) or (ATSah_0_CG10040 and ATSah_0_CG10660 and ATSah_0_CG10890 and ATSah_0_CG11090 and ATSah_0_1G15510 and ATSah_0_1G42560 and ATSah_0_1G60130 and ATSah_0_1G70900 and ATSah_0_2G15380 and ATSah_0_2G30860 and ATSah_0_3G30240 and ATSah_0_4G29200 and ATSah_0_5G64760 and AtCg00070 and AtCg00080 and AtCg00220 and AtCg00270 and AtCg00300 and AtCg00550 and AtCg00560 and AtCg00570 and AtCg00580 and AtCg00690 and AtCg00700) or (ATSah_0_CG10040 and ATSah_0_CG10660 and ATSah_0_CG10880 and ATSah_0_CG11100 and ATSah_0_1G15510 and ATSah_0_1G42560 and ATSah_0_1G60130 and ATSah_0_1G70900 and ATSah_0_2G15380 and ATSah_0_2G30860 and ATSah_0_3G30240 and ATSah_0_4G29200 and ATSah_0_5G64760 and AtCg00070 and AtCg00080 and AtCg00220 and AtCg00270 and AtCg00300 and AtCg00550 and AtCg00560 and AtCg00570 and AtCg00580 and AtCg00690 and AtCg00700) or (ATSah_0_CG10040 and ATSah_0_CG10560 and ATSah_0_CG10990 and ATSah_0_CG11090 and ATSah_0_1G15510 and ATSah_0_1G42560 and ATSah_0_1G60130 and ATSah_0_1G70900 and ATSah_0_2G15380 and ATSah_0_2G30860 and ATSah_0_3G30240 and ATSah_0_4G29200 and ATSah_0_5G64760 and AtCg00070 and AtCg00080 and AtCg00220 and AtCg00270 and AtCg00300 and AtCg00550 and AtCg00560 and AtCg00570 and AtCg00580 and AtCg00690 and AtCg00700) or (ATSah_0_CG10040 and ATSah_0_CG10560 and ATSah_0_CG10980 and ATSah_0_CG11100 and ATSah_0_1G15510 and ATSah_0_1G42560 and ATSah_0_1G60130 and ATSah_0_1G70900 and ATSah_0_2G15380 and ATSah_0_2G30860 and ATSah_0_3G30240 and ATSah_0_4G29200 and ATSah_0_5G64760 and AtCg00070 and AtCg00080 and AtCg00220 and AtCg00270 and AtCg00300 and AtCg00550 and AtCg00560 and AtCg00570 and AtCg00580 and AtCg00690 and AtCg00700) or (ATSah_0_CG10340 and ATSah_0_CG10560 and ATSah_0_CG10880 and ATSah_0_CG10890 and ATSah_0_1G15510 and ATSah_0_1G42560 and ATSah_0_1G60130 and ATSah_0_1G70900 and ATSah_0_2G15380 and ATSah_0_2G30860 and ATSah_0_3G30240 and ATSah_0_4G29200 and ATSah_0_5G64760 and AtCg00070 and AtCg00080 and AtCg00220 and AtCg00270 and AtCg00300 and AtCg00550 and AtCg00560 and AtCg00570 and AtCg00580 and AtCg00690 and AtCg00700) or (ATSah_0_CG10040 and ATSah_0_CG10660 and ATSah_0_CG10980 and ATSah_0_CG10990 and ATSah_0_1G15510 and ATSah_0_1G42560 and ATSah_0_1G60130 and ATSah_0_1G70900 and ATSah_0_2G15380 and ATSah_0_2G30860 and ATSah_0_3G30240 and ATSah_0_4G29200 and ATSah_0_5G64760 and AtCg00070 and AtCg00080 and AtCg00220 and AtCg00270 and AtCg00300 and AtCg00550 and AtCg00560 and AtCg00570 and AtCg00580 and AtCg00690 and AtCg00700) or (ATSah_0_CG10150 and ATSah_0_CG10620 and ATSah_0_CG10890 and ATSah_0_CG10980 and ATSah_0_1G15510 and ATSah_0_1G42560 and ATSah_0_1G60130 and ATSah_0_1G70900 and ATSah_0_2G15380 and ATSah_0_2G30860 and ATSah_0_3G30240 and ATSah_0_4G29200 and ATSah_0_5G64760 and AtCg00070 and AtCg00080 and AtCg00220 and AtCg00270 and AtCg00300 and AtCg00550 and AtCg00560 and AtCg00570 and AtCg00580 and AtCg00690 and AtCg00700) or (ATSah_0_CG10150 and ATSah_0_CG10620 and ATSah_0_CG10880 and ATSah_0_CG10990 and ATSah_0_1G15510 and ATSah_0_1G42560 and ATSah_0_1G60130 and ATSah_0_1G70900 and ATSah_0_2G15380 and ATSah_0_2G30860 and ATSah_0_3G30240 and ATSah_0_4G29200 and ATSah_0_5G64760 and AtCg00070 and AtCg00080 and AtCg00220 and AtCg00270 and AtCg00300 and AtCg00550 and AtCg00560 and AtCg00570 and AtCg00580 and AtCg00690 and AtCg00700) or (ATSah_0_CG10040 and ATSah_0_CG10620 and ATSah_0_CG10890 and ATSah_0_CG11090 and ATSah_0_1G15510 and ATSah_0_1G42560 and ATSah_0_1G60130 and ATSah_0_1G70900 and ATSah_0_2G15380 and ATSah_0_2G30860 and ATSah_0_3G30240 and ATSah_0_4G29200 and ATSah_0_5G64760 and AtCg00070 and AtCg00080 and AtCg00220 and AtCg00270 and AtCg00300 and AtCg00550 and AtCg00560 and AtCg00570 and AtCg00580 and AtCg00690 and AtCg00700) or (ATSah_0_CG10040 and ATSah_0_CG10620 and ATSah_0_CG10880 and ATSah_0_CG11100 and ATSah_0_1G15510 and ATSah_0_1G42560 and ATSah_0_1G60130 and ATSah_0_1G70900 and ATSah_0_2G15380 and ATSah_0_2G30860 and ATSah_0_3G30240 and ATSah_0_4G29200 and ATSah_0_5G64760 and AtCg00070 and AtCg00080 and AtCg00220 and AtCg00270 and AtCg00300 and AtCg00550 and AtCg00560 and AtCg00570 and AtCg00580 and AtCg00690 and AtCg00700) or (ATSah_0_CG10210 and ATSah_0_CG10340 and ATSah_0_CG10990 and ATSah_0_CG11090 and ATSah_0_1G15510 and ATSah_0_1G42560 and ATSah_0_1G60130 and ATSah_0_1G70900 and ATSah_0_2G15380 and ATSah_0_2G30860 and ATSah_0_3G30240 and ATSah_0_4G29200 and ATSah_0_5G64760 and AtCg00070 and AtCg00080 and AtCg00220 and AtCg00270 and AtCg00300 and AtCg00550 and AtCg00560 and AtCg00570 and AtCg00580 and AtCg00690 and AtCg00700) or (ATSah_0_CG10210 and ATSah_0_CG10340 and ATSah_0_CG10980 and ATSah_0_CG11100 and ATSah_0_1G15510 and ATSah_0_1G42560 and ATSah_0_1G60130 and ATSah_0_1G70900 and ATSah_0_2G15380 and ATSah_0_2G30860 and ATSah_0_3G30240 and ATSah_0_4G29200 and ATSah_0_5G64760 and AtCg00070 and AtCg00080 and AtCg00220 and AtCg00270 and AtCg00300 and AtCg00550 and AtCg00560 and AtCg00570 and AtCg00580 and AtCg00690 and AtCg00700) or (ATSah_0_CG10040 and ATSah_0_CG10620 and ATSah_0_CG10980 and ATSah_0_CG10990 and ATSah_0_1G15510 and ATSah_0_1G42560 and ATSah_0_1G60130 and ATSah_0_1G70900 and ATSah_0_2G15380 and ATSah_0_2G30860 and ATSah_0_3G30240 and ATSah_0_4G29200 and ATSah_0_5G64760 and AtCg00070 and AtCg00080 and AtCg00220 and AtCg00270 and AtCg00300 and AtCg00550 and AtCg00560 and AtCg00570 and AtCg00580 and AtCg00690 and AtCg00700) or (ATSah_0_CG10150 and ATSah_0_CG10480 and ATSah_0_CG10890 and ATSah_0_CG11090 and ATSah_0_1G15510 and ATSah_0_1G42560 and ATSah_0_1G60130 and ATSah_0_1G70900 and ATSah_0_2G15380 and ATSah_0_2G30860 and ATSah_0_3G30240 and ATSah_0_4G29200 and ATSah_0_5G64760 and AtCg00070 and AtCg00080 and AtCg00220 and AtCg00270 and AtCg00300 and AtCg00550 and AtCg00560 and AtCg00570 and AtCg00580 and AtCg00690 and AtCg00700) or (ATSah_0_CG10150 and ATSah_0_CG10480 and ATSah_0_CG10880 and ATSah_0_CG11100 and ATSah_0_1G15510 and ATSah_0_1G42560 and ATSah_0_1G60130 and ATSah_0_1G70900 and ATSah_0_2G15380 and ATSah_0_2G30860 and ATSah_0_3G30240 and ATSah_0_4G29200 and ATSah_0_5G64760 and AtCg00070 and AtCg00080 and AtCg00220 and AtCg00270 and AtCg00300 and AtCg00550 and AtCg00560 and AtCg00570 and AtCg00580 and AtCg00690 and AtCg00700) or (ATSah_0_CG10150 and ATSah_0_CG10480 and ATSah_0_CG10980 and ATSah_0_CG10990 and ATSah_0_1G15510 and ATSah_0_1G42560 and ATSah_0_1G60130 and ATSah_0_1G70900 and ATSah_0_2G15380 and ATSah_0_2G30860 and ATSah_0_3G30240 and ATSah_0_4G29200 and ATSah_0_5G64760 and AtCg00070 and AtCg00080 and AtCg00220 and AtCg00270 and AtCg00300 and AtCg00550 and AtCg00560 and AtCg00570 and AtCg00580 and AtCg00690 and AtCg00700) or (ATSah_0_CG10040 and ATSah_0_CG10480 and ATSah_0_CG10990 and ATSah_0_CG11090 and ATSah_0_1G15510 and ATSah_0_1G42560 and ATSah_0_1G60130 and ATSah_0_1G70900 and ATSah_0_2G15380 and ATSah_0_2G30860 and ATSah_0_3G30240 and ATSah_0_4G29200 and ATSah_0_5G64760 and AtCg00070 and AtCg00080 and AtCg00220 and AtCg00270 and AtCg00300 and AtCg00550 and AtCg00560 and AtCg00570 and AtCg00580 and AtCg00690 and AtCg00700) or (ATSah_0_CG10040 and ATSah_0_CG10480 and ATSah_0_CG10980 and ATSah_0_CG11100 and ATSah_0_1G15510 and ATSah_0_1G42560 and ATSah_0_1G60130 and ATSah_0_1G70900 and ATSah_0_2G15380 and ATSah_0_2G30860 and ATSah_0_3G30240 and ATSah_0_4G29200 and ATSah_0_5G64760 and AtCg00070 and AtCg00080 and AtCg00220 and AtCg00270 and AtCg00300 and AtCg00550 and AtCg00560 and AtCg00570 and AtCg00580 and AtCg00690 and AtCg00700) or (ATSah_0_CG10340 and ATSah_0_CG10480 and ATSah_0_CG10880 and ATSah_0_CG10890 and ATSah_0_1G15510 and ATSah_0_1G42560 and ATSah_0_1G60130 and ATSah_0_1G70900 and ATSah_0_2G15380 and ATSah_0_2G30860 and ATSah_0_3G30240 and ATSah_0_4G29200 and ATSah_0_5G64760 and AtCg00070 and AtCg00080 and AtCg00220 and AtCg00270 and AtCg00300 and AtCg00550 and AtCg00560 and AtCg00570 and AtCg00580 and AtCg00690 and AtCg00700) or (ATSah_0_CG10150 and ATSah_0_CG10660 and ATSah_0_CG10880 and ATSah_0_CG10890 and ATSah_0_1G15510 and ATSah_0_1G42560 and ATSah_0_1G60130 and ATSah_0_1G70900 and ATSah_0_2G15380 and ATSah_0_2G30860 and ATSah_0_3G30240 and ATSah_0_4G29200 and ATSah_0_5G64760 and AtCg00070 and AtCg00080 and AtCg00220 and AtCg00270 and AtCg00300 and AtCg00550 and AtCg00560 and AtCg00570 and AtCg00580 and AtCg00690 and AtCg00700) or (ATSah_0_CG10150 and ATSah_0_CG10560 and ATSah_0_CG10890 and ATSah_0_CG10980 and ATSah_0_1G15510 and ATSah_0_1G42560 and ATSah_0_1G60130 and ATSah_0_1G70900 and ATSah_0_2G15380 and ATSah_0_2G30860 and ATSah_0_3G30240 and ATSah_0_4G29200 and ATSah_0_5G64760 and AtCg00070 and AtCg00080 and AtCg00220 and AtCg00270 and AtCg00300 and AtCg00550 and AtCg00560 and AtCg00570 and AtCg00580 and AtCg00690 and AtCg00700) or (ATSah_0_CG10150 and ATSah_0_CG10560 and ATSah_0_CG10880 and ATSah_0_CG10990 and ATSah_0_1G15510 and ATSah_0_1G42560 and ATSah_0_1G60130 and ATSah_0_1G70900 and ATSah_0_2G15380 and ATSah_0_2G30860 and ATSah_0_3G30240 and ATSah_0_4G29200 and ATSah_0_5G64760 and AtCg00070 and AtCg00080 and AtCg00220 and AtCg00270 and AtCg00300 and AtCg00550 and AtCg00560 and AtCg00570 and AtCg00580 and AtCg00690 and AtCg00700) or (ATSah_0_CG10040 and ATSah_0_CG10560 and ATSah_0_CG10890 and ATSah_0_CG11090 and ATSah_0_1G15510 and ATSah_0_1G42560 and ATSah_0_1G60130 and ATSah_0_1G70900 and ATSah_0_2G15380 and ATSah_0_2G30860 and ATSah_0_3G30240 and ATSah_0_4G29200 and ATSah_0_5G64760 and AtCg00070 and AtCg00080 and AtCg00220 and AtCg00270 and AtCg00300 and AtCg00550 and AtCg00560 and AtCg00570 and AtCg00580 and AtCg00690 and AtCg00700) or (ATSah_0_CG10040 and ATSah_0_CG10560 and ATSah_0_CG10880 and ATSah_0_CG11100 and ATSah_0_1G15510 and ATSah_0_1G42560 and ATSah_0_1G60130 and ATSah_0_1G70900 and ATSah_0_2G15380 and ATSah_0_2G30860 and ATSah_0_3G30240 and ATSah_0_4G29200 and ATSah_0_5G64760 and AtCg00070 and AtCg00080 and AtCg00220 and AtCg00270 and AtCg00300 and AtCg00550 and AtCg00560 and AtCg00570 and AtCg00580 and AtCg00690 and AtCg00700) or (ATSah_0_CG10040 and ATSah_0_CG10660 and ATSah_0_CG10890 and ATSah_0_CG10980 and ATSah_0_1G15510 and ATSah_0_1G42560 and ATSah_0_1G60130 and ATSah_0_1G70900 and ATSah_0_2G15380 and ATSah_0_2G30860 and ATSah_0_3G30240 and ATSah_0_4G29200 and ATSah_0_5G64760 and AtCg00070 and AtCg00080 and AtCg00220 and AtCg00270 and AtCg00300 and AtCg00550 and AtCg00560 and AtCg00570 and AtCg00580 and AtCg00690 and AtCg00700) or (ATSah_0_CG10040 and ATSah_0_CG10660 and ATSah_0_CG10880 and ATSah_0_CG10990 and ATSah_0_1G15510 and ATSah_0_1G42560 and ATSah_0_1G60130 and ATSah_0_1G70900 and ATSah_0_2G15380 and ATSah_0_2G30860 and ATSah_0_3G30240 and ATSah_0_4G29200 and ATSah_0_5G64760 and AtCg00070 and AtCg00080 and AtCg00220 and AtCg00270 and AtCg00300 and AtCg00550 and AtCg00560 and AtCg00570 and AtCg00580 and AtCg00690 and AtCg00700) or (ATSah_0_CG10040 and ATSah_0_CG10560 and ATSah_0_CG10980 and ATSah_0_CG10990 and ATSah_0_1G15510 and ATSah_0_1G42560 and ATSah_0_1G60130 and ATSah_0_1G70900 and ATSah_0_2G15380 and ATSah_0_2G30860 and ATSah_0_3G30240 and ATSah_0_4G29200 and ATSah_0_5G64760 and AtCg00070 and AtCg00080 and AtCg00220 and AtCg00270 and AtCg00300 and AtCg00550 and AtCg00560 and AtCg00570 and AtCg00580 and AtCg00690 and AtCg00700) or (ATSah_0_CG10150 and ATSah_0_CG10210 and ATSah_0_CG11090 and ATSah_0_CG11100 and ATSah_0_1G15510 and ATSah_0_1G42560 and ATSah_0_1G60130 and ATSah_0_1G70900 and ATSah_0_2G15380 and ATSah_0_2G30860 and ATSah_0_3G30240 and ATSah_0_4G29200 and ATSah_0_5G64760 and AtCg00070 and AtCg00080 and AtCg00220 and AtCg00270 and AtCg00300 and AtCg00550 and AtCg00560 and AtCg00570 and AtCg00580 and AtCg00690 and AtCg00700) or (ATSah_0_CG10150 and ATSah_0_CG10620 and ATSah_0_CG10880 and ATSah_0_CG10890 and ATSah_0_1G15510 and ATSah_0_1G42560 and ATSah_0_1G60130 and ATSah_0_1G70900 and ATSah_0_2G15380 and ATSah_0_2G30860 and ATSah_0_3G30240 and ATSah_0_4G29200 and ATSah_0_5G64760 and AtCg00070 and AtCg00080 and AtCg00220 and AtCg00270 and AtCg00300 and AtCg00550 and AtCg00560 and AtCg00570 and AtCg00580 and AtCg00690 and AtCg00700) or (ATSah_0_CG10210 and ATSah_0_CG10340 and ATSah_0_CG10890 and ATSah_0_CG11090 and ATSah_0_1G15510 and ATSah_0_1G42560 and ATSah_0_1G60130 and ATSah_0_1G70900 and ATSah_0_2G15380 and ATSah_0_2G30860 and ATSah_0_3G30240 and ATSah_0_4G29200 and ATSah_0_5G64760 and AtCg00070 and AtCg00080 and AtCg00220 and AtCg00270 and AtCg00300 and AtCg00550 and AtCg00560 and AtCg00570 and AtCg00580 and AtCg00690 and AtCg00700) or (ATSah_0_CG10210 and ATSah_0_CG10340 and ATSah_0_CG10880 and ATSah_0_CG11100 and ATSah_0_1G15510 and ATSah_0_1G42560 and ATSah_0_1G60130 and ATSah_0_1G70900 and ATSah_0_2G15380 and ATSah_0_2G30860 and ATSah_0_3G30240 and ATSah_0_4G29200 and ATSah_0_5G64760 and AtCg00070 and AtCg00080 and AtCg00220 and AtCg00270 and AtCg00300 and AtCg00550 and AtCg00560 and AtCg00570 and AtCg00580 and AtCg00690 and AtCg00700) or (ATSah_0_CG10040 and ATSah_0_CG10620 and ATSah_0_CG10890 and ATSah_0_CG10980 and ATSah_0_1G15510 and ATSah_0_1G42560 and ATSah_0_1G60130 and ATSah_0_1G70900 and ATSah_0_2G15380 and ATSah_0_2G30860 and ATSah_0_3G30240 and ATSah_0_4G29200 and ATSah_0_5G64760 and AtCg00070 and AtCg00080 and AtCg00220 and AtCg00270 and AtCg00300 and AtCg00550 and AtCg00560 and AtCg00570 and AtCg00580 and AtCg00690 and AtCg00700) or (ATSah_0_CG10040 and ATSah_0_CG10620 and ATSah_0_CG10880 and ATSah_0_CG10990 and ATSah_0_1G15510 and ATSah_0_1G42560 and ATSah_0_1G60130 and ATSah_0_1G70900 and ATSah_0_2G15380 and ATSah_0_2G30860 and ATSah_0_3G30240 and ATSah_0_4G29200 and ATSah_0_5G64760 and AtCg00070 and AtCg00080 and AtCg00220 and AtCg00270 and AtCg00300 and AtCg00550 and AtCg00560 and AtCg00570 and AtCg00580 and AtCg00690 and AtCg00700) or (ATSah_0_CG10210 and ATSah_0_CG10340 and ATSah_0_CG10980 and ATSah_0_CG10990 and ATSah_0_1G15510 and ATSah_0_1G42560 and ATSah_0_1G60130 and ATSah_0_1G70900 and ATSah_0_2G15380 and ATSah_0_2G30860 and ATSah_0_3G30240 and ATSah_0_4G29200 and ATSah_0_5G64760 and AtCg00070 and AtCg00080 and AtCg00220 and AtCg00270 and AtCg00300 and AtCg00550 and AtCg00560 and AtCg00570 and AtCg00580 and AtCg00690 and AtCg00700) or (ATSah_0_CG10150 and ATSah_0_CG10480 and ATSah_0_CG10890 and ATSah_0_CG10980 and ATSah_0_1G15510 and ATSah_0_1G42560 and ATSah_0_1G60130 and ATSah_0_1G70900 and ATSah_0_2G15380 and ATSah_0_2G30860 and ATSah_0_3G30240 and ATSah_0_4G29200 and ATSah_0_5G64760 and AtCg00070 and AtCg00080 and AtCg00220 and AtCg00270 and AtCg00300 and AtCg00550 and AtCg00560 and AtCg00570 and AtCg00580 and AtCg00690 and AtCg00700) or (ATSah_0_CG10150 and ATSah_0_CG10480 and ATSah_0_CG10880 and ATSah_0_CG10990 and ATSah_0_1G15510 and ATSah_0_1G42560 and ATSah_0_1G60130 and ATSah_0_1G70900 and ATSah_0_2G15380 and ATSah_0_2G30860 and ATSah_0_3G30240 and ATSah_0_4G29200 and ATSah_0_5G64760 and AtCg00070 and AtCg00080 and AtCg00220 and AtCg00270 and AtCg00300 and AtCg00550 and AtCg00560 and AtCg00570 and AtCg00580 and AtCg00690 and AtCg00700) or (ATSah_0_CG10040 and ATSah_0_CG10480 and ATSah_0_CG10890 and ATSah_0_CG11090 and ATSah_0_1G15510 and ATSah_0_1G42560 and ATSah_0_1G60130 and ATSah_0_1G70900 and ATSah_0_2G15380 and ATSah_0_2G30860 and ATSah_0_3G30240 and ATSah_0_4G29200 and ATSah_0_5G64760 and AtCg00070 and AtCg00080 and AtCg00220 and AtCg00270 and AtCg00300 and AtCg00550 and AtCg00560 and AtCg00570 and AtCg00580 and AtCg00690 and AtCg00700) or (ATSah_0_CG10040 and ATSah_0_CG10480 and ATSah_0_CG10880 and ATSah_0_CG11100 and ATSah_0_1G15510 and ATSah_0_1G42560 and ATSah_0_1G60130 and ATSah_0_1G70900 and ATSah_0_2G15380 and ATSah_0_2G30860 and ATSah_0_3G30240 and ATSah_0_4G29200 and ATSah_0_5G64760 and AtCg00070 and AtCg00080 and AtCg00220 and AtCg00270 and AtCg00300 and AtCg00550 and AtCg00560 and AtCg00570 and AtCg00580 and AtCg00690 and AtCg00700) or (ATSah_0_CG10040 and ATSah_0_CG10480 and ATSah_0_CG10980 and ATSah_0_CG10990 and ATSah_0_1G15510 and ATSah_0_1G42560 and ATSah_0_1G60130 and ATSah_0_1G70900 and ATSah_0_2G15380 and ATSah_0_2G30860 and ATSah_0_3G30240 and ATSah_0_4G29200 and ATSah_0_5G64760 and AtCg00070 and AtCg00080 and AtCg00220 and AtCg00270 and AtCg00300 and AtCg00550 and AtCg00560 and AtCg00570 and AtCg00580 and AtCg00690 and AtCg00700) or (ATSah_0_CG10150 and ATSah_0_CG10560 and ATSah_0_CG10880 and ATSah_0_CG10890 and ATSah_0_1G15510 and ATSah_0_1G42560 and ATSah_0_1G60130 and ATSah_0_1G70900 and ATSah_0_2G15380 and ATSah_0_2G30860 and ATSah_0_3G30240 and ATSah_0_4G29200 and ATSah_0_5G64760 and AtCg00070 and AtCg00080 and AtCg00220 and AtCg00270 and AtCg00300 and AtCg00550 and AtCg00560 and AtCg00570 and AtCg00580 and AtCg00690 and AtCg00700) or (ATSah_0_CG10040 and ATSah_0_CG10660 and ATSah_0_CG10880 and ATSah_0_CG10890 and ATSah_0_1G15510 and ATSah_0_1G42560 and ATSah_0_1G60130 and ATSah_0_1G70900 and ATSah_0_2G15380 and ATSah_0_2G30860 and ATSah_0_3G30240 and ATSah_0_4G29200 and ATSah_0_5G64760 and AtCg00070 and AtCg00080 and AtCg00220 and AtCg00270 and AtCg00300 and AtCg00550 and AtCg00560 and AtCg00570 and AtCg00580 and AtCg00690 and AtCg00700) or (ATSah_0_CG10040 and ATSah_0_CG10560 and ATSah_0_CG10890 and ATSah_0_CG10980 and ATSah_0_1G15510 and ATSah_0_1G42560 and ATSah_0_1G60130 and ATSah_0_1G70900 and ATSah_0_2G15380 and ATSah_0_2G30860 and ATSah_0_3G30240 and ATSah_0_4G29200 and ATSah_0_5G64760 and AtCg00070 and AtCg00080 and AtCg00220 and AtCg00270 and AtCg00300 and AtCg00550 and AtCg00560 and AtCg00570 and AtCg00580 and AtCg00690 and AtCg00700) or (ATSah_0_CG10040 and ATSah_0_CG10560 and ATSah_0_CG10880 and ATSah_0_CG10990 and ATSah_0_1G15510 and ATSah_0_1G42560 and ATSah_0_1G60130 and ATSah_0_1G70900 and ATSah_0_2G15380 and ATSah_0_2G30860 and ATSah_0_3G30240 and ATSah_0_4G29200 and ATSah_0_5G64760 and AtCg00070 and AtCg00080 and AtCg00220 and AtCg00270 and AtCg00300 and AtCg00550 and AtCg00560 and AtCg00570 and AtCg00580 and AtCg00690 and AtCg00700) or (ATSah_0_CG10150 and ATSah_0_CG10210 and ATSah_0_CG10990 and ATSah_0_CG11090 and ATSah_0_1G15510 and ATSah_0_1G42560 and ATSah_0_1G60130 and ATSah_0_1G70900 and ATSah_0_2G15380 and ATSah_0_2G30860 and ATSah_0_3G30240 and ATSah_0_4G29200 and ATSah_0_5G64760 and AtCg00070 and AtCg00080 and AtCg00220 and AtCg00270 and AtCg00300 and AtCg00550 and AtCg00560 and AtCg00570 and AtCg00580 and AtCg00690 and AtCg00700) or (ATSah_0_CG10150 and ATSah_0_CG10210 and ATSah_0_CG10980 and ATSah_0_CG11100 and ATSah_0_1G15510 and ATSah_0_1G42560 and ATSah_0_1G60130 and ATSah_0_1G70900 and ATSah_0_2G15380 and ATSah_0_2G30860 and ATSah_0_3G30240 and ATSah_0_4G29200 and ATSah_0_5G64760 and AtCg00070 and AtCg00080 and AtCg00220 and AtCg00270 and AtCg00300 and AtCg00550 and AtCg00560 and AtCg00570 and AtCg00580 and AtCg00690 and AtCg00700) or (ATSah_0_CG10040 and ATSah_0_CG10210 and ATSah_0_CG11090 and ATSah_0_CG11100 and ATSah_0_1G15510 and ATSah_0_1G42560 and ATSah_0_1G60130 and ATSah_0_1G70900 and ATSah_0_2G15380 and ATSah_0_2G30860 and ATSah_0_3G30240 and ATSah_0_4G29200 and ATSah_0_5G64760 and AtCg00070 and AtCg00080 and AtCg00220 and AtCg00270 and AtCg00300 and AtCg00550 and AtCg00560 and AtCg00570 and AtCg00580 and AtCg00690 and AtCg00700) or (ATSah_0_CG10040 and ATSah_0_CG10620 and ATSah_0_CG10880 and ATSah_0_CG10890 and ATSah_0_1G15510 and ATSah_0_1G42560 and ATSah_0_1G60130 and ATSah_0_1G70900 and ATSah_0_2G15380 and ATSah_0_2G30860 and ATSah_0_3G30240 and ATSah_0_4G29200 and ATSah_0_5G64760 and AtCg00070 and AtCg00080 and AtCg00220 and AtCg00270 and AtCg00300 and AtCg00550 and AtCg00560 and AtCg00570 and AtCg00580 and AtCg00690 and AtCg00700) or (ATSah_0_CG10210 and ATSah_0_CG10340 and ATSah_0_CG10890 and ATSah_0_CG10980 and ATSah_0_1G15510 and ATSah_0_1G42560 and ATSah_0_1G60130 and ATSah_0_1G70900 and ATSah_0_2G15380 and ATSah_0_2G30860 and ATSah_0_3G30240 and ATSah_0_4G29200 and ATSah_0_5G64760 and AtCg00070 and AtCg00080 and AtCg00220 and AtCg00270 and AtCg00300 and AtCg00550 and AtCg00560 and AtCg00570 and AtCg00580 and AtCg00690 and AtCg00700) or (ATSah_0_CG10210 and ATSah_0_CG10340 and ATSah_0_CG10880 and ATSah_0_CG10990 and ATSah_0_1G15510 and ATSah_0_1G42560 and ATSah_0_1G60130 and ATSah_0_1G70900 and ATSah_0_2G15380 and ATSah_0_2G30860 and ATSah_0_3G30240 and ATSah_0_4G29200 and ATSah_0_5G64760 and AtCg00070 and AtCg00080 and AtCg00220 and AtCg00270 and AtCg00300 and AtCg00550 and AtCg00560 and AtCg00570 and AtCg00580 and AtCg00690 and AtCg00700) or (ATSah_0_CG10150 and ATSah_0_CG10480 and ATSah_0_CG10880 and ATSah_0_CG10890 and ATSah_0_1G15510 and ATSah_0_1G42560 and ATSah_0_1G60130 and ATSah_0_1G70900 and ATSah_0_2G15380 and ATSah_0_2G30860 and ATSah_0_3G30240 and ATSah_0_4G29200 and ATSah_0_5G64760 and AtCg00070 and AtCg00080 and AtCg00220 and AtCg00270 and AtCg00300 and AtCg00550 and AtCg00560 and AtCg00570 and AtCg00580 and AtCg00690 and AtCg00700) or (ATSah_0_CG10040 and ATSah_0_CG10480 and ATSah_0_CG10890 and ATSah_0_CG10980 and ATSah_0_1G15510 and ATSah_0_1G42560 and ATSah_0_1G60130 and ATSah_0_1G70900 and ATSah_0_2G15380 and ATSah_0_2G30860 and ATSah_0_3G30240 and ATSah_0_4G29200 and ATSah_0_5G64760 and AtCg00070 and AtCg00080 and AtCg00220 and AtCg00270 and AtCg00300 and AtCg00550 and AtCg00560 and AtCg00570 and AtCg00580 and AtCg00690 and AtCg00700) or (ATSah_0_CG10040 and ATSah_0_CG10480 and ATSah_0_CG10880 and ATSah_0_CG10990 and ATSah_0_1G15510 and ATSah_0_1G42560 and ATSah_0_1G60130 and ATSah_0_1G70900 and ATSah_0_2G15380 and ATSah_0_2G30860 and ATSah_0_3G30240 and ATSah_0_4G29200 and ATSah_0_5G64760 and AtCg00070 and AtCg00080 and AtCg00220 and AtCg00270 and AtCg00300 and AtCg00550 and AtCg00560 and AtCg00570 and AtCg00580 and AtCg00690 and AtCg00700) or (ATSah_0_CG10040 and ATSah_0_CG10560 and ATSah_0_CG10880 and ATSah_0_CG10890 and ATSah_0_1G15510 and ATSah_0_1G42560 and ATSah_0_1G60130 and ATSah_0_1G70900 and ATSah_0_2G15380 and ATSah_0_2G30860 and ATSah_0_3G30240 and ATSah_0_4G29200 and ATSah_0_5G64760 and AtCg00070 and AtCg00080 and AtCg00220 and AtCg00270 and AtCg00300 and AtCg00550 and AtCg00560 and AtCg00570 and AtCg00580 and AtCg00690 and AtCg00700) or (ATSah_0_CG10150 and ATSah_0_CG10210 and ATSah_0_CG10890 and ATSah_0_CG11090 and ATSah_0_1G15510 and ATSah_0_1G42560 and ATSah_0_1G60130 and ATSah_0_1G70900 and ATSah_0_2G15380 and ATSah_0_2G30860 and ATSah_0_3G30240 and ATSah_0_4G29200 and ATSah_0_5G64760 and AtCg00070 and AtCg00080 and AtCg00220 and AtCg00270 and AtCg00300 and AtCg00550 and AtCg00560 and AtCg00570 and AtCg00580 and AtCg00690 and AtCg00700) or (ATSah_0_CG10150 and ATSah_0_CG10210 and ATSah_0_CG10880 and ATSah_0_CG11100 and ATSah_0_1G15510 and ATSah_0_1G42560 and ATSah_0_1G60130 and ATSah_0_1G70900 and ATSah_0_2G15380 and ATSah_0_2G30860 and ATSah_0_3G30240 and ATSah_0_4G29200 and ATSah_0_5G64760 and AtCg00070 and AtCg00080 and AtCg00220 and AtCg00270 and AtCg00300 and AtCg00550 and AtCg00560 and AtCg00570 and AtCg00580 and AtCg00690 and AtCg00700) or (ATSah_0_CG10150 and ATSah_0_CG10210 and ATSah_0_CG10980 and ATSah_0_CG10990 and ATSah_0_1G15510 and ATSah_0_1G42560 and ATSah_0_1G60130 and ATSah_0_1G70900 and ATSah_0_2G15380 and ATSah_0_2G30860 and ATSah_0_3G30240 and ATSah_0_4G29200 and ATSah_0_5G64760 and AtCg00070 and AtCg00080 and AtCg00220 and AtCg00270 and AtCg00300 and AtCg00550 and AtCg00560 and AtCg00570 and AtCg00580 and AtCg00690 and AtCg00700) or (ATSah_0_CG10040 and ATSah_0_CG10210 and ATSah_0_CG10990 and ATSah_0_CG11090 and ATSah_0_1G15510 and ATSah_0_1G42560 and ATSah_0_1G60130 and ATSah_0_1G70900 and ATSah_0_2G15380 and ATSah_0_2G30860 and ATSah_0_3G30240 and ATSah_0_4G29200 and ATSah_0_5G64760 and AtCg00070 and AtCg00080 and AtCg00220 and AtCg00270 and AtCg00300 and AtCg00550 and AtCg00560 and AtCg00570 and AtCg00580 and AtCg00690 and AtCg00700) or (ATSah_0_CG10040 and ATSah_0_CG10210 and ATSah_0_CG10980 and ATSah_0_CG11100 and ATSah_0_1G15510 and ATSah_0_1G42560 and ATSah_0_1G60130 and ATSah_0_1G70900 and ATSah_0_2G15380 and ATSah_0_2G30860 and ATSah_0_3G30240 and ATSah_0_4G29200 and ATSah_0_5G64760 and AtCg00070 and AtCg00080 and AtCg00220 and AtCg00270 and AtCg00300 and AtCg00550 and AtCg00560 and AtCg00570 and AtCg00580 and AtCg00690 and AtCg00700) or (ATSah_0_CG10210 and ATSah_0_CG10340 and ATSah_0_CG10880 and ATSah_0_CG10890 and ATSah_0_1G15510 and ATSah_0_1G42560 and ATSah_0_1G60130 and ATSah_0_1G70900 and ATSah_0_2G15380 and ATSah_0_2G30860 and ATSah_0_3G30240 and ATSah_0_4G29200 and ATSah_0_5G64760 and AtCg00070 and AtCg00080 and AtCg00220 and AtCg00270 and AtCg00300 and AtCg00550 and AtCg00560 and AtCg00570 and AtCg00580 and AtCg00690 and AtCg00700) or (ATSah_0_CG10040 and ATSah_0_CG10480 and ATSah_0_CG10880 and ATSah_0_CG10890 and ATSah_0_1G15510 and ATSah_0_1G42560 and ATSah_0_1G60130 and ATSah_0_1G70900 and ATSah_0_2G15380 and ATSah_0_2G30860 and ATSah_0_3G30240 and ATSah_0_4G29200 and ATSah_0_5G64760 and AtCg00070 and AtCg00080 and AtCg00220 and AtCg00270 and AtCg00300 and AtCg00550 and AtCg00560 and AtCg00570 and AtCg00580 and AtCg00690 and AtCg00700) or (ATSah_0_CG10150 and ATSah_0_CG10210 and ATSah_0_CG10890 and ATSah_0_CG10980 and ATSah_0_1G15510 and ATSah_0_1G42560 and ATSah_0_1G60130 and ATSah_0_1G70900 and ATSah_0_2G15380 and ATSah_0_2G30860 and ATSah_0_3G30240 and ATSah_0_4G29200 and ATSah_0_5G64760 and AtCg00070 and AtCg00080 and AtCg00220 and AtCg00270 and AtCg00300 and AtCg00550 and AtCg00560 and AtCg00570 and AtCg00580 and AtCg00690 and AtCg00700) or (ATSah_0_CG10150 and ATSah_0_CG10210 and ATSah_0_CG10880 and